reduced_model_S13 (LewisLabUCSD/iCHO3K): TRANSPORT, ENDOPLASMIC RETICULAR
Organism: an organism or community that the file does not name
90 reactions and 33 genes.

1. acetyl-coa transport (ACCOAtr)
   acetyl-coa [cytosol] <=> acetyl-coa [endoplasmic reticulum]
   Genes: Slc33a1

2. S-Adenosyl-L-homocysteine intracellular diffusion (AHCYStr)
   s-adenosyl-l-homocysteine [cytosol] <=> s-adenosyl-l-homocysteine [endoplasmic reticulum]

3. S-Adenosyl-L-methionine intracellular diffusion (AMETr)
   s-adenosyl-l-methionine [cytosol] <=> s-adenosyl-l-methionine [endoplasmic reticulum]

4. fatty acyl-CoA transport via diffusion (ARACHDCOAtr)
   c20:4-coa [cytosol] <=> c20:4-coa [endoplasmic reticulum]
   Genes: Slc27a1 or Slc27a4 or Cd36

5. AMP/ATP transporter, endoplasmic reticulum (ATP2ter)
   atp c10h12n5o13p3 [cytosol] + amp c10h12n5o7p [endoplasmic reticulum] <=> amp c10h12n5o7p [cytosol] + atp c10h12n5o13p3 [endoplasmic reticulum]

6. carbamoyl phosphate transport, endoplasmic reticulum (CBPter)
   diphosphate [cytosol] + phosphate [cytosol] + carbamoyl phosphate [cytosol] <=> carbamoyl phosphate [endoplasmic reticulum] + phosphate [endoplasmic reticulum] + diphosphate [endoplasmic reticulum]

7. ceramide transport protein (CERT2rt)
   d-glucosyl-n-acylsphingosine [cytosol] <=> d-glucosyl-n-acylsphingosine [endoplasmic reticulum]
   Genes: Cert1

8. choline intracellular transport (CHOLtr)
   choline c5h14no [endoplasmic reticulum] <=> choline c5h14no [cytosol]

9. transport of cholesterol into the cytosol (CHSTEROLtrc)
   chsterol c [endoplasmic reticulum] <=> chsterol c [cytosol]
   Genes: Stard3

10. CO2 endoplasmic reticular transport via diffusion (CO2ter)
   co2 [cytosol] <=> co2 [endoplasmic reticulum]

11. diacylglycerol ER export (DAG_HSter)
   Diacylglycerol [endoplasmic reticulum] => Diacylglycerol [cytosol]

12. Dehydroepiandrosterone transport (DHEAtr)
   dehydroepiandrosterone [endoplasmic reticulum] <=> dehydroepiandrosterone [cytosol]

13. EDRxns035
   (5z,9e,14z)-(8xi,11r,12s)-11,12-epoxy-8-hydroxyicosa-5,9,14-trienoate [endoplasmic reticulum] <=> (5z,9e,14z)-(8xi,11r,12s)-11,12-epoxy-8-hydroxyicosa-5,9,14-trienoate [extracellular space]
   Genes: Slc27a1

14. glucuronidated compound transport (ESTRADIOLGLCtr)
   17beta-estradiol 3-glucosiduronic acid [cytosol] <=> 17beta-estradiol 3-glucosiduronic acid [endoplasmic reticulum]

15. estrone intracellular transport (ESTRONEtr)
   estrone cytosol [endoplasmic reticulum] <=> estrone cytosol [cytosol]

16. FOR transporter, endoplasmic reticulum (FORtr)
   formate [cytosol] <=> formate [endoplasmic reticulum]

17. glucose 6-phosphate, inorganic phosphate antiport, endoplasmic reticular transport (G6Pt6er)
   phosphate [endoplasmic reticulum] + d-glucose 6-phosphate [cytosol] <=> phosphate [cytosol] + d-glucose 6-phosphate [endoplasmic reticulum]
   Genes: Slc37a1 or Slc37a4 or Slc37a2

18. glucose 6-phosphate endoplasmic reticular transport via diffusion (G6Pter)
   d-glucose 6-phosphate [cytosol] <=> d-glucose 6-phosphate [endoplasmic reticulum]
   Genes: Slc37a3 or Slc37a4

19. GDP cytosol - ER transport (GDPtr)
   gdp c10h12n5o11p2 [cytosol] <=> GDP [endoplasmic reticulum]

20. intracellular transport (GLUtr)
   l-glutamate(1-) [cytosol] <=> l-glutamate(1-) [endoplasmic reticulum]

21. glutathione transport via diffusion (GTHRDtr)
   reduced glutathione [cytosol] <=> reduced glutathione [endoplasmic reticulum]

22. Carnitine O-Acetyltransferase (HMR_2824)
   coenzyme a + Vaccenyl carnitine <=> cis-vaccenoyl CoA + l-carnitine  (endoplasmic reticulum)
   Genes: Crat

23. HMR_2823
   l-carnitine [cytosol] + Vaccenyl carnitine [endoplasmic reticulum] <=> l-carnitine [endoplasmic reticulum] + Vaccenyl carnitine [cytosol]
   Genes: LOC100755796

24. HMR 2857 (HMR_2857)
   l-carnitine [cytosol] + octadecatrienoylcarnitine [endoplasmic reticulum] <=> l-carnitine [endoplasmic reticulum] + octadecatrienoylcarnitine [cytosol]
   Genes: LOC100755796

25. Carnitine O-Acetyltransferase (HMR_2859)
   coenzyme a + octadecatrienoylcarnitine <=> l-carnitine + (9Z,12Z,15Z-Octadecatrienoyl) coenzyme A  (endoplasmic reticulum)
   Genes: Crat

26. HMR 2861 (HMR_2861)
   l-carnitine [endoplasmic reticulum] + stearidonyl carnitine [cytosol] <=> l-carnitine [cytosol] + 6z,9z,12z,15z-octadecatetraenoylcarnitine [endoplasmic reticulum]
   Genes: LOC100755796

27. HMR 2865 (HMR_2865)
   l-carnitine [endoplasmic reticulum] + O-timnodonyl-L-carnitine [cytosol] <=> l-carnitine [cytosol] + O-timnodonyl-L-carnitine [endoplasmic reticulum]
   Genes: LOC100755796

28. HMR_2878
   l-carnitine [endoplasmic reticulum] + 12z,15z,18z,21z-tetracosatetraenoylcarnitine [cytosol] <=> l-carnitine [cytosol] + 12z,15z,18z,21z-tetracosatetraenoylcarnitine [endoplasmic reticulum]
   Genes: LOC100755796

29. Carnitine O-Acetyltransferase (HMR_2879)
   all-cis-12,15,18,21-tetracosatetraenoyl-coa + l-carnitine <=> coenzyme a + 12z,15z,18z,21z-tetracosatetraenoylcarnitine  (endoplasmic reticulum)
   Genes: Crat

30. HMR 2888 (HMR_2888)
   l-carnitine [cytosol] + O-dihomo-gamma-linolenyl-L-carnitine [endoplasmic reticulum] <=> l-carnitine [endoplasmic reticulum] + O-dihomo-gamma-linolenyl-L-carnitine [cytosol]
   Genes: LOC100755796

31. Carnitine O-Acetyltransferase (HMR_2862)
   stearidonyl coenzyme a + l-carnitine <=> coenzyme a + 6z,9z,12z,15z-octadecatetraenoylcarnitine  (endoplasmic reticulum)
   Genes: Crat

32. Carnitine O-Acetyltransferase (HMR_2866)
   timnodonyl coenzyme a + l-carnitine <=> coenzyme a + O-timnodonyl-L-carnitine  (endoplasmic reticulum)
   Genes: Crat

33. Carnitine O-Acetyltransferase (HMR_2890)
   coenzyme a + O-dihomo-gamma-linolenyl-L-carnitine <=> dihomo-gamma-linolenyl coenzyme a + l-carnitine  (endoplasmic reticulum)
   Genes: Crat

34. HMR_2900
   l-carnitine [cytosol] + 11z,14z-eicosadienoylcarnitine [endoplasmic reticulum] <=> l-carnitine [endoplasmic reticulum] + 11z,14z-eicosadienoylcarnitine [cytosol]
   Genes: LOC100755796

35. Carnitine O-Acetyltransferase (HMR_2901)
   (11z,14z)-icosadienoyl coenzyme a + l-carnitine <=> coenzyme a + 11z,14z-eicosadienoylcarnitine  (endoplasmic reticulum)
   Genes: Crat

36. HMR_2904
   l-carnitine [endoplasmic reticulum] + 10z,13z,16z-docosatrienoylcarnitine [cytosol] <=> l-carnitine [cytosol] + 10z,13z,16z-docosatrienoylcarnitine [endoplasmic reticulum]
   Genes: LOC100755796

37. Carnitine O-Acetyltransferase (HMR_2905)
   10z,13z,16z-docosatrienoyl coenzyme a + l-carnitine <=> coenzyme a + 10z,13z,16z-docosatrienoylcarnitine  (endoplasmic reticulum)
   Genes: Crat

38. HMR_2913
   l-carnitine [endoplasmic reticulum] + nervonyl carnitine; cis-15-tetracosenoyl carnitin 24:1 cis, [cytosol] <=> l-carnitine [cytosol] + 15z-tetracosenoylcarnitine [endoplasmic reticulum]
   Genes: LOC100755796

39. HMR_2916
   l-carnitine [cytosol] + hexacosanoylcarnitine [endoplasmic reticulum] <=> l-carnitine [endoplasmic reticulum] + hexacosanoyl carnitine [cytosol]
   Genes: LOC100755796

40. Carnitine O-Acetyltransferase (HMR_2914)
   nervonyl coenzyme a + l-carnitine <=> coenzyme a + 15z-tetracosenoylcarnitine  (endoplasmic reticulum)
   Genes: Crat

41. Carnitine O-Acetyltransferase (HMR_2917)
   coenzyme a + hexacosanoylcarnitine <=> hexacosanoyl coa n c260coa c47h82n7o17p3s + l-carnitine  (endoplasmic reticulum)
   Genes: Crat

42. HMR_2925
   l-carnitine [endoplasmic reticulum] + tetracosatetraenoyl carnitine [cytosol] <=> l-carnitine [cytosol] + 9z,12z,15z,18z-tetracosatetraenoylcarnitine [endoplasmic reticulum]
   Genes: LOC100755796

43. HMR_2928
   l-carnitine [endoplasmic reticulum] + tetracosapentaenoyl carnitine 6 [cytosol] <=> l-carnitine [cytosol] + 6z,9z,12z,15z,18z-tetracosapentaenoylcarnitine [endoplasmic reticulum]
   Genes: LOC100755796

44. Carnitine O-Palmitoyltransferase (HMR_2930)
   l-carnitine + tetracosahexaenoyl coenzyme a <=> coenzyme a + 6z,9z,12z,15z,18z,21z-tetracosahexaenoylcarnitine  (cytosol)
   Genes: Cpt1a or Cpt1c or Cpt1b

45. HMR_2931
   l-carnitine [endoplasmic reticulum] + 6z,9z,12z,15z,18z,21z-tetracosahexaenoylcarnitine [cytosol] <=> l-carnitine [cytosol] + 6z,9z,12z,15z,18z,21z-tetracosahexaenoylcarnitine [endoplasmic reticulum]
   Genes: LOC100755796

46. Carnitine O-Acetyltransferase (HMR_2932)
   tetracosahexaenoyl coenzyme a + l-carnitine <=> coenzyme a + 6z,9z,12z,15z,18z,21z-tetracosahexaenoylcarnitine  (endoplasmic reticulum)
   Genes: Crat

47. Active transport (r0002)
   l-carnitine [cytosol] <=> l-carnitine [endoplasmic reticulum]

48. Carnitine O-Acetyltransferase (HMR_2926)
   tetracosatetraenoyl coenzyme a + l-carnitine <=> coenzyme a + 9z,12z,15z,18z-tetracosatetraenoylcarnitine  (endoplasmic reticulum)
   Genes: Crat

49. Carnitine O-Acetyltransferase (HMR_2929)
   tetracosapentaenoyl coenzyme a, n-6 + l-carnitine <=> coenzyme a + 6z,9z,12z,15z,18z-tetracosapentaenoylcarnitine  (endoplasmic reticulum)
   Genes: Crat

50. carnitine/acyl carnitine translocase, ER (r0995)
   l-carnitine [cytosol] + o acetylcarnitine c9h17no4 [endoplasmic reticulum] <=> o acetylcarnitine c9h17no4 [cytosol] + l-carnitine [endoplasmic reticulum]
   Genes: Slc25a20

51. carnitine/acyl carnitine translocase, ER (r1002)
   l-carnitine [cytosol] + linoleyl carnitine [endoplasmic reticulum] <=> l-carnitine [endoplasmic reticulum] + linoleyl carnitine [cytosol]

52. carnitine/acyl carnitine translocase, ER (r1004)
   l-carnitine [cytosol] + Malonylcarnitine [endoplasmic reticulum] <=> l-carnitine [endoplasmic reticulum] + Malonylcarnitine [cytosol]

53. Utilized transport (r2514)
   hexadecenoate (n-c16:1) [cytosol] + l-carnitine [endoplasmic reticulum] <=> l-carnitine [cytosol] + hexadecenoate (n-c16:1) [endoplasmic reticulum]

54. Transport of Protein-linked serine residue (glycosaminoglycan attachment site), Endoplasmic Reticulum (HMR_7198)
   protein-linked serine residue (glycosaminoglycan attachment site) [lysosome] <=> protein-linked serine residue (glycosaminoglycan attachment site) [endoplasmic reticulum]

55. leukotriene intracellular transport (LEUKTRA4tr)
   leukotriene a4 cytosol [cytosol] <=> leukotriene a4 cytosol [endoplasmic reticulum]

56. leukotriene intracellular transport (LEUKTRD4tr)
   leukotriene d4 er [cytosol] <=> leukotriene d4 er [endoplasmic reticulum]

57. Ammonia Er Transport, Diffusion (NH4tr)
   ammonium [endoplasmic reticulum] <=> ammonium [cytosol]

58. O2 transport, endoplasmic reticulum (O2ter)
   o2 [cytosol] <=> o2 [endoplasmic reticulum]

59. Transport of Lysophosphatidylethanolamine (PEHSFABPe)
   2 phosphatidylethanolamine [cytosol] <=> 2 phosphatidylethanolamine [endoplasmic reticulum]
   Genes: Fabp1

60. retinoic acid transport in ER (13-cis) (RETNtr2)
   13-cis-retinoate [cytosol] => 13-cis-retinoate [endoplasmic reticulum]

61. Fatty Acid Intracellular Transport (Rtotalter)
   rtotal c [cytosol] <=> r total [endoplasmic reticulum]

62. sph1p intracellular transport (SPH1Ptr)
   sphinganine 1 phosphate c18h39no5p [cytosol] <=> sphinganine 1 phosphate c18h39no5p [endoplasmic reticulum]

63. sphinganine intracellular transport (SPHGNtr)
   sphinganine c18h40no2 [endoplasmic reticulum] <=> sphinganine c18h40no2 [cytosol]

64. sphingosine intracellular transport (SPHINGStr)
   sphingosine cytosol [cytosol] <=> sphingosine cytosol [endoplasmic reticulum]

65. sphingosine-1-phosphate transport (SPHS1Ptr)
   sphingosine 1-phosphate [cytosol] <=> sphingosine 1-phosphate [endoplasmic reticulum]
   Genes: Spns1 or Spns2 or Spns3

66. SameRxns110
   phosphatidylinositol 4,5-bisphosphate [endoplasmic reticulum] <=> phosphatidylinositol 4,5-bisphosphate [cytosol]

67. SameRxns129
   acetate [endoplasmic reticulum] <=> acetate [extracellular space]

68. SameRxns166
   all-trans-retinol [extracellular space] => all-trans-retinol [endoplasmic reticulum]

69. Thromboxane B2 transport (TXB2tr)
   thromboxane-b2 [cytosol] <=> thromboxane b2 [endoplasmic reticulum]
   Genes: Slc22a1 or Slc22a2 or Slc22a3

70. 24 trihydroxy cholesterol transport (XOLTRI24tc)
   7-alpha,24(s)-dihydroxycholesterol [endoplasmic reticulum] <=> 7-alpha,24(s)-dihydroxycholesterol [cytosol]

71. Transport reaction (r0826)
   myo-inositol [cytosol] => myo-inositol [endoplasmic reticulum]

72. Free diffusion (r0840)
   alpha-d-ribose 5-phosphate [cytosol] <=> alpha-d-ribose 5-phosphate [endoplasmic reticulum]

73. Resistance-Nodulation-Cell Division (RND) TCDB:2.A.65.1.1 (r0960)
   bilirubin cytosol [cytosol] + sodium [cytosol] <=> bilirubin cytosol [endoplasmic reticulum] + sodium [endoplasmic reticulum]
   Genes: Cp

74. Postulated transport reaction (r1010)
   n-[(r)-pantothenoyl]-l-cysteinate [cytosol] <=> n-[(r)-pantothenoyl]-l-cysteinate [mitochondrion]

75. Utilized transport (r2506)
   phosphate [cytosol] + sodium [cytosol] <=> phosphate [endoplasmic reticulum] + sodium [endoplasmic reticulum]

76. Phytoceramide Transport, Endoplasmatic Reticulum (PHCRMter)
   phytoceramide [cytosol] => phytoceramide [endoplasmic reticulum]
   Genes: Mtmr3

77. Transport of 3-oxo-dihomo-gama-linolenoyl-coa, Endoplasmatic Reticulum (3OXDHGLtr)
   3-oxo-dihomo-gama-linolenoyl-coa [cytosol] <=> 3-oxo-dihomo-gama-linolenoyl-coa [endoplasmic reticulum]

78. Transport of hexadecanediocacid, endoplasmic reticulum (HEXDIAC)
   hexadecanediocacid [cytosol] <=> hexadecanediocacid [endoplasmic reticulum]

79. HMR 9627 (HMR_9627)
   galactosyl glucosyl ceramide [endoplasmic reticulum] <=> galactosyl glucosyl ceramide [cytosol]

80. Phytosphingosine Transport, from Er to Cytosol (Flippase?) (PHSPHINGStr)
   phytosphingosine [endoplasmic reticulum] => phytosphingosine [cytosol]

81. BiGGRxn56
   atp c10h12n5o13p3 [cytosol] + h2o [cytosol] + calcium(2+) [endoplasmic reticulum] <=> proton [cytosol] + phosphate [cytosol] + adp c10h12n5o10p2 [cytosol] + calcium [cytosol]
   Genes: Atp2a2 or Atp2a1 or Atp2c1 or Atp2c2

82. Calcium ATPase, endoplasmic reticulum (CAATPaser)
   atp c10h12n5o13p3 [cytosol] + h2o [cytosol] + 2 calcium [cytosol] => phosphate [cytosol] + adp c10h12n5o10p2 [cytosol] + proton [endoplasmic reticulum] + 2 calcium(2+) [endoplasmic reticulum]
   Genes: Atp2a3

83. GDPFuc ER transport via GMP antiport (GDPFUCtr)
   gdp-l-fucose [cytosol] + gmp(3-) [endoplasmic reticulum] <=> gdp-l-fucose [endoplasmic reticulum] + gmp c10h12n5o8p [cytosol]

84. GMP transport (ER) (GMPtr)
   gmp c10h12n5o8p [cytosol] <=> gmp(3-) [endoplasmic reticulum]

85. HMR 6385 (HMR_6385)
   udpgalactose [cytosol] + ump c9h11n2o9p [endoplasmic reticulum] => ump c9h11n2o9p [cytosol] + udpgalactose [endoplasmic reticulum]
   Genes: Slc35a2

86. UDPGlcA endoplasmic reticulum transport via UMP antiport (UDPGLCAter)
   ump c9h11n2o9p [cytosol] + udp-d-glucuronate [endoplasmic reticulum] <=> udp-d-glucuronate [cytosol] + ump c9h11n2o9p [endoplasmic reticulum]
   Genes: Slc35d1

87. UDP-Glc endoplasmic reticulum transport via CMP antiport (UDPGLCter)
   udpglucose [cytosol] + ump c9h11n2o9p [endoplasmic reticulum] <=> ump c9h11n2o9p [cytosol] + udpglucose [endoplasmic reticulum]

88. UDP-Xyl endoplasmic reticular transport via CMP antiport (UDPXYLter)
   ump c9h11n2o9p [endoplasmic reticulum] + udp-d-xylose [cytosol] <=> ump c9h11n2o9p [cytosol] + udp-d-xylose [endoplasmic reticulum]

89. UDP-GalNAc endoplasmic reticulum transport via CMP antiport (UGALNACter)
   ump c9h11n2o9p [endoplasmic reticulum] + udp-n-acetyl-d-galactosamine [cytosol] <=> ump c9h11n2o9p [cytosol] + udp-n-acetyl-d-galactosamine(2-) [endoplasmic reticulum]
   Genes: Slc35d1

90. Drug/Metabolite Transporter (DMT) TCDB:2.A.7.12.7 (r0845)
   udp-n-acetyl-d-glucosamine [cytosol] + ump c9h11n2o9p [endoplasmic reticulum] => udp-n-acetyl-d-glucosamine [endoplasmic reticulum] + ump c9h11n2o9p [cytosol]
   Genes: Slc35a3